Methane metabolism in an organism or community that the file does not name
Subsystem of model_acaldus2 (ruirnunes/MicrobialCommunity), a genome-scale metabolic model of an organism or community that the file does not name. It holds 13 reactions and 13 genes.

reaction | equation | compartment | EC | gene rule | PMID
2-Phospho-D-glycerate <=> Phosphoenolpyruvate + H2O | 2-Phospho-D-glycerate <=> Phosphoenolpyruvate + H2O | cytoplasmic | 4.2.1.11 | Atc_1827 | -
ATP + Pyruvate + H2O <=> AMP + Phosphoenolpyruvate + Orthophosphate | ATP + H2O + Pyruvate <=> Phosphoenolpyruvate + AMP + Orthophosphate | cytoplasmic | 2.7.9.2 | Atc_1330 | -
H2O + Phosphoenolpyruvate + CO2 => Orthophosphate + Oxaloacetate | Phosphoenolpyruvate + CO2 + H2O => Orthophosphate + Oxaloacetate | cytoplasmic | 4.1.1.31 | Atc_1791 | -
(S)-Malate + NAD+ <=> Oxaloacetate + NADH + H+ | (S)-Malate + NAD+ <=> Oxaloacetate + NADH + H+ | cytoplasmic | 1.1.1.37, 1.1.1.299 | Atc_0814 | -
Acetyl-CoA + Orthophosphate <=> CoA + Acetyl phosphate | Orthophosphate + Acetyl-CoA <=> CoA + Acetyl phosphate | cytoplasmic | 2.3.1.8 | Atc_1534 | -
ATP + Acetate <=> ADP + Acetyl phosphate | Acetate + ATP <=> ADP + Acetyl phosphate | cytoplasmic | 2.7.2.1, 2.7.2.15 | Atc_1324 | -
NADPH + CO2 + H+ <=> NADP+ + Formate | NADPH + CO2 + H+ <=> NADP+ + Formate | cytoplasmic | 1.17.1.10 | Atc_1650 | -
2-Phospho-D-glycerate <=> 3-Phospho-D-glycerate | 2-Phospho-D-glycerate <=> 3-Phospho-D-glycerate | cytoplasmic | 5.4.2.12, 5.4.2.11 | Atc_2668 or Atc_1329 | -
Glycerone phosphate + D-Glyceraldehyde 3-phosphate <=> D-Fructose 1,6-bisphosphate | D-Glyceraldehyde 3-phosphate + Glycerone phosphate <=> D-Fructose 1,6-bisphosphate | cytoplasmic | 4.1.2.13 | Atc_0075 | -
D-Fructose 1,6-bisphosphate + H2O => D-Fructose 6-phosphate + Orthophosphate | D-Fructose 1,6-bisphosphate + H2O => Orthophosphate + D-Fructose 6-phosphate | cytoplasmic | 3.1.3.11 | Atc_0070 or Atc_2865 | -
ATP + D-Fructose 6-phosphate => ADP + D-Fructose 1,6-bisphosphate | ATP + D-Fructose 6-phosphate => ADP + D-Fructose 1,6-bisphosphate | cytoplasmic | 4.1.1.1 | - | -
L-Serine + 5,6,7,8-Tetrahydromethanopterin <=> 5,10-Methylenetetrahydromethanopterin + Glycine + H2O | L-Serine + 5,6,7,8-Tetrahydromethanopterin <=> Glycine + 5,10-Methylenetetrahydromethanopterin + H2O | cytoplasmic | 2.1.2.1 | Atc_0579 | -
5,10-Methylenetetrahydrofolate + Glycine + H2O <=> Tetrahydrofolate + L-Serine | 5,10-Methylenetetrahydrofolate + Glycine + H2O <=> L-Serine + Tetrahydrofolate | cytoplasmic | 2.1.2.1 | Atc_0579 | -